One subsystem of 1234380.3 (emmamglass/PATHGENN), a genome-scale metabolic model of Cutibacterium acnes C1: 17 reactions and 30 genes.
The model file names no subsystems; reactions are grouped by the subsystem or pathway that their identifiers have in BiGG, VMH, KEGG or MetaCyc, so a group may be only a fragment of its pathway.
Gene identifiers with a prefix, such as pac:PPA1214, appear to be sequence matches in KEGG and can belong to other species.

reaction | equation | compartment | EC | gene rule | PMID
2-Deoxy-D-Ribose-5-Phosphate Acetaldehyde-Lyase (D-Glyceraldehyde-3-Phosphate-Forming) | deoxyribose-5-phosphate <-> Acetaldehyde + Glyceraldehyde3-phosphate | cytosol | 4.1.2.4 | pac:PPA1214 or pacc:PAC1_10430 | -
Transketolase | D-Xylulose5-phosphate + alpha-D-Ribose 5-phosphate <-> Sedoheptulose7-phosphate + Glyceraldehyde3-phosphate | cytosol | 2.2.1.1 | apv:Apar_0129 or pac:PPA2318 | -
D-Fructose 6-phosphate:D-glyceraldehyde-3-phosphate glycolaldehyde transferase | D-Xylulose5-phosphate + D-Erythrose4-phosphate <-> Glyceraldehyde3-phosphate + 6-O-phosphonato-beta-D-fructofuranose | cytosol | 2.2.1.1 | apv:Apar_0129 or pac:PPA2318 | -
2-Dehydro-3-Deoxy-D-Gluconate-6-Phosphate D-Glyceraldehyde-3-Phosphate-Lyase | 2-Keto-3-deoxy-6-phosphogluconate <-> Pyruvate + Glyceraldehyde3-phosphate | cytosol | 4.1.2.-, 4.1.2.14 | pak:HMPREF0675_3412 or pak:HMPREF0675_5194 | -
Transaldolase | Glyceraldehyde3-phosphate + Sedoheptulose7-phosphate <-> D-fructose-6-phosphate + D-Erythrose4-phosphate | cytosol | 2.2.1.2 | pacc:PAC1_02315 | -
Ribokinase | D-Ribose + ATP <-> ADP + H+ + ribose-5-phosphate | cytosol | 2.7.1.15 | ccap:AES38_01365 or mbj:KQ51_01759 or pac:PPA1211 or phei:NCTC12003_01174 or pacc:PAC1_00090 | -
5-phosphoribose isomerase | ribose-5-phosphate <-> D-Ribulose5-phosphate | cytosol | 5.3.1.6 | pacc:PAC1_11860 or pak:HMPREF0675_4661 | -
Phosphogluconate Dehydrogenase (Decarboxylating) | 6-Phospho-D-gluconate + NADP <-> NADPH + CO2 + D-Ribulose5-phosphate | cytosol | 1.1.1.351, 1.1.1.44 | mkr:MKOR_00050 or snu:SPNA45_01674 or pac:PPA1629 | -
Erythrose-4-Phosphate Epimerase | D-Ribulose5-phosphate <-> D-Xylulose5-phosphate | cytosol | 5.1.3.1 | pak:HMPREF0675_4261 | -
5-phosphoribose pyrophosphorylase | ATP + ribose-5-phosphate <-> AMP + H+ + PRPP | cytosol | 2.7.6.1 | pac:PPA0531 | -
Deoxyribokinase | ADP + H+ + deoxyribose-5-phosphate <-> Thyminose + ATP | cytosol | 2.7.1.15 | ccap:AES38_01365 or mbj:KQ51_01759 or pac:PPA1211 or phei:NCTC12003_01174 or pacc:PAC1_00090 | -
ATP:(R)-glycerate 2-phosphotransferase | Glycerate + ATP <-> 2-Phospho-D-glycerate + ADP + H+ | cytosol | 2.7.1.-, 2.7.1.165, 2.7.1.31 | pac:PPA2299 | -
Phosphoglucomutase | Ribose 1-phosphate <-> alpha-D-Ribose 5-phosphate | cytosol | 5.4.2.2, 5.4.2.7 | salx:SALLE_v1c03860 or pac:PPA1105 or glo:Glov_1605 | -
ATP:2-dehydro-3-deoxy-D-gluconate 6-phosphotransferase | ATP + 2-keto-3-deoxygluconate <-> 2-Dehydro-3-deoxy-D-galactonate 6-phosphate + ADP + H+ | cytosol | 2.7.1.45 | pac:PPA0883 or pacc:PAC1_01895 | -
D-glucose:ubiquinone oxidoreductase | Q + ALPHA-D-GLUCOSE <-> Gluconolactone + QH2 | cytosol | 1.1.5.2 | aswu:HUW51_08695 | -
6-phosphoglucose dehydrogenase | NADP + beta-D-Glucose 6-phosphate <-> NADPH + H+ + 6-phospho-D-glucono-1-5-lactone | cytosol | 1.1.1.49 | pak:HMPREF0675_4630 | -
6-Phosphogluconolactonase | 6-phospho-D-glucono-1-5-lactone + H2O <-> H+ + 6-Phospho-D-gluconate | cytosol | 3.1.1.31 | psj:PSJM300_01070 or pak:HMPREF0675_4632 or pacc:PAC1_08020 | -

Subsystem: Pentose phosphate pathway